FSW8-bin-2_model_KBase_model (celawson87/reverseEcology): Tyrosine metabolism
Organism: an organism or community that the file does not name
3 reactions and 4 genes.
The model file names no subsystems; reactions are grouped by the subsystem or pathway that their identifiers have in BiGG, VMH, KEGG or MetaCyc, so a group may be only a fragment of its pathway.

1. L tyrosine carboxy lyase tyramine forming (rxn00529_c0), EC 4.1.1.25, 4.1.1.28
   H+ + L-Tyrosine -> CO2 + Tyramine  (cytosol_0)
   Genes: ((FSW8-bin-2.genome.CDS.2370)) or ((FSW8-bin-2.genome.CDS.1789))

2. 3 4 Dihydroxy L phenylalanine carboxy lyase (rxn01499_c0), EC 4.1.1.25, 4.1.1.28
   H+ + L-Dopa <-> CO2 + Dopamine  (cytosol_0)
   Genes: FSW8-bin-2.genome.CDS.1789

3. 3,4-Dihydroxyphenylethyleneglycol:NAD+ oxidoreductase (rxn03333_c0), EC 1.1.1.1
   NAD + 3,4-Dihydroxyphenylethyleneglycol <-> NADH + H+ + 3,4-Dihydroxymandelaldehyde  (cytosol_0)
   Genes: FSW8-bin-2.genome.CDS.2274 or FSW8-bin-2.genome.CDS.1811